One subsystem of SRR9220520.asm1 (Gibbons-Lab/2021_microbiome_course_data), a genome-scale metabolic model of an organism or community that the file does not name: 5 reactions and 11 genes.
The model file names no subsystems; reactions are grouped by the subsystem or pathway that their identifiers have in BiGG, VMH, KEGG or MetaCyc, so a group may be only a fragment of its pathway.

1. GABA transport via ABC system  periplasm
   4-Aminobutanoate [periplasm] + ATP [cytosol] + H2O [cytosol] -> 4-Aminobutanoate [cytosol] + ADP [cytosol] + H+ [cytosol] + Phosphate [cytosol]
   Genes: k141_26_35

2. L Alaninylglutamate  LalaLglu  transport via ABC system  periplasm
   L-alanine-L-glutamate [periplasm] + ATP [cytosol] + H2O [cytosol] -> L-alanine-L-glutamate [cytosol] + ADP [cytosol] + H+ [cytosol] + Phosphate [cytosol]
   Genes: (k141_14_14 and k141_26_150 and k141_8_121 and k141_8_89) or (k141_14_14 and k141_18_61 and k141_26_150 and k141_8_121 and k141_8_89) or (k141_14_14 and k141_26_150 and k141_8_121 and k141_8_89 and k141_8_92)

3. Phenylacetaldehyde transport via ABC system  periplasm
   ATP [cytosol] + H2O [cytosol] + Phenylacetaldehyde [periplasm] -> ADP [cytosol] + H+ [cytosol] + Phenylacetaldehyde [cytosol] + Phosphate [cytosol]
   Genes: k141_4_14

4. Phenyl ethylamine transport via ABC system  periplasm
   ATP [cytosol] + H2O [cytosol] + Phenethylamine [periplasm] -> ADP [cytosol] + H+ [cytosol] + Phenethylamine [cytosol] + Phosphate [cytosol]
   Genes: k141_4_14

5. Urea transport via ABC system (periplasm)
   ATP [cytosol] + H2O [cytosol] + Urea [periplasm] -> ADP [cytosol] + H+ [cytosol] + Phosphate [cytosol] + Urea [cytosol]
   Genes: k141_31_20 and k141_31_22 and k141_31_23

Subsystem: Transport, ABC system